AGORA2 Helicobacter pylori GAM239Bi: O-glycan degradation
Organism: Helicobacter pylori GAM239Bi
4 reactions and 1 gene.
Reactions are grouped by the subsystem they have in other AGORA2 strains.

- CMP-N-acetyl-beta-neuraminate(2-) + ganglioside GM1 <=> CMP + GD1b + proton in the cytoplasm. GD1b synthase, encoded by HMPREF1406_RS06395.
- N-Acetyl-D-galactosaminyl-1,4-beta-N-acetylneuraminyl-2,3-alpha-D- galactosyl-1,4-beta-D-glucosylceramide + CMP-N-acetyl-beta-neuraminate(2-) <=> CMP + GD2 + proton in the cytoplasm. GD2 synthase, encoded by HMPREF1406_RS06395.
- CMP-N-acetyl-beta-neuraminate(2-) + GT1a <=> CMP + GQ1 + proton in the cytoplasm. GQ1 synthase, encoded by HMPREF1406_RS06395.
- CMP-N-acetyl-beta-neuraminate(2-) + N-acetylneuraminosyl-D-galactosyl-N-acetyl-D-galactosaminyl-(N-acetylneuraminosyl)-D-galactosyl-D-glucosylceramide dianion <=> CMP + GT1b + proton in the cytoplasm. GT1b synthase, encoded by HMPREF1406_RS06395.